Model Exported from COBRA Toolbox (emilpaulitz/PCM): MetaCyc:GDP-mannose biosynthesis
Organism: Arabidopsis thaliana
4 reactions and 21 genes.

- alpha-D-Glucose 6-phosphate <=> D-Fructose 6-phosphate in the chloroplast. alpha-D-Glucose 6-phosphate ketol-isomerase (EC 5.3.1.9), encoded by LOC122000855 or LOC122005146 or LOC122019580 or lcl_NC_055986.1_prot_XP_042468059.1_937 or lcl_NC_055987.1_prot_XP_042432972.1_904 or lcl_NC_055998.1_prot_XP_042411261.1_462 or lcl_NC_055998.1_prot_XP_042411262.1_463 or lcl_NC_055998.1_prot_XP_042411263.1_464 or lcl_NC_055998.1_prot_XP_042411264.1_465 or lcl_NC_055999.1_prot_XP_042416006.1_532 or lcl_NC_055999.1_prot_XP_042416007.1_533 or lcl_NC_055999.1_prot_XP_042416008.1_534 or lcl_NC_055999.1_prot_XP_042416009.1_535 or lcl_NC_055999.1_prot_XP_042416010.1_536.
- 2 H+, proton + D-Mannose 6-phosphate <=> D-Fructose 6-phosphate in the chloroplast. D-mannose-6-phosphate aldose-ketose-isomerase (EC 5.3.1.8), encoded by Potri.004G099100 or Potri.017G115500. Evidence and GPR from Uniprot or BRENDA
- 2 H+, proton + D-Mannose 6-phosphate <=> D-Mannose 1-phosphate in the chloroplast. D-mannose 6-phosphate 1,6-phosphomutase (EC 5.4.2.8), encoded by GRMZM2G067908_T02.CDS or GRMZM2G069676_T02.CDS or GRMZM2G067908_T01.CDS or GRMZM2G069676_T03.CDS or GRMZM2G069676_T01.CDS. Evidence and GPR from Uniprot or BRENDA
- Guanosine triphosphate + H+, proton + D-Mannose 1-phosphate => Diphosphate, Pyrophosphate + GDP-mannose in the chloroplast. GTP:alpha-D-mannose-1-phosphate guanylyltransferase (EC 2.7.7.13), no gene assigned. Imported from aragem model, gpr from Uniprot

Genes: LOC122000855, LOC122005146, LOC122019580, lcl_NC_055986.1_prot_XP_042468059.1_937, lcl_NC_055987.1_prot_XP_042432972.1_904, lcl_NC_055998.1_prot_XP_042411261.1_462, lcl_NC_055998.1_prot_XP_042411262.1_463, lcl_NC_055998.1_prot_XP_042411263.1_464, lcl_NC_055998.1_prot_XP_042411264.1_465, lcl_NC_055999.1_prot_XP_042416006.1_532, lcl_NC_055999.1_prot_XP_042416007.1_533, lcl_NC_055999.1_prot_XP_042416008.1_534, lcl_NC_055999.1_prot_XP_042416009.1_535, lcl_NC_055999.1_prot_XP_042416010.1_536, GRMZM2G067908_T02.CDS, GRMZM2G069676_T02.CDS, GRMZM2G067908_T01.CDS, GRMZM2G069676_T03.CDS, GRMZM2G069676_T01.CDS, Potri.004G099100, Potri.017G115500